One subsystem of Path2Models BMID000000141792, a genome-scale metabolic model of Rhodococcus equi (strain 103S): 30 reactions and 48 genes.
The model assigns no subsystems; reactions are grouped by the KEGG pathway of their KEGG reaction, so a group may be only a fragment of its pathway. Arrows are two-way because the pipeline did not curate directions.

- H2O + D-glyceraldehyde 3-phosphate + L-tryptophan zwitterion <=> L-serine + (1S,2R)-1-C-(indol-3-yl)glycerol 3-phosphate(2-) in the intracellular. L-serine hydro-lyase [adding 1-C-(indol-3-yl)glycerol 3-phosphate; L-tryptophan and glyceraldehyde-3-phosphate-forming] (EC 4.2.1.20), encoded by REQ_15050 or REQ_25370 or REQ_25380.
- indole + D-glyceraldehyde 3-phosphate <=> (1S,2R)-1-C-(indol-3-yl)glycerol 3-phosphate(2-) in the intracellular. (1S,2R)-1-C-(indol-3-yl)glycerol 3-phosphate D-glyceraldehyde-3-phosphate-lyase (EC 4.1.2.8, 4.2.1.20), encoded by REQ_25370 or MetaCyc_GHKP_2451_MONOMER.
- H(+) + 1-(2-carboxylatophenylamino)-1-deoxy-D-ribulose 5-phosphate(3-) <=> CO(2) + H2O + (1S,2R)-1-C-(indol-3-yl)glycerol 3-phosphate(2-) in the intracellular. 1-(2-Carboxyphenylamino)-1-deoxy-D-ribulose-5-phosphate carboxy-lyase(cyclizing) (EC 4.1.1.48), encoded by REQ_25390 or MetaCyc_GHKP_2453_MONOMER.
- H(+) + prephenate <=> CO(2) + H2O + keto-phenylpyruvate in the intracellular. prephenate hydro-lyase (decarboxylating; phenylpyruvate-forming) (EC 1.3.1.12, 4.2.1.51, 4.2.1.91), encoded by REQ_01720 or MetaCyc_GHKP_165_MONOMER or MetaCyc_GHKP_2300_MONOMER.
- H(+) + L-arogenate(1-) <=> CO(2) + H2O + L-phenylalanine in the intracellular. L-arogenate hydro-lyase (decarboxylating; L-phenylalanine-forming) (EC 4.2.1.51, 4.2.1.91), encoded by REQ_01720.
- prephenate + NAD(+) <=> NADH(2-) + CO(2) + 3-(4-hydroxyphenyl)pyruvate in the intracellular. Prephenate:NAD+ oxidoreductase(decarboxylating) (EC 1.3.1.12, 1.3.1.43, 1.3.1.52), encoded by REQ_02960 or REQ_23840 or MetaCyc_GHKP_286_MONOMER.
- 2-oxoglutarate + L-tyrosine zwitterion <=> 3-(4-hydroxyphenyl)pyruvate + L-glutamate in the intracellular. L-tyrosine:2-oxoglutarate aminotransferase (EC 2.6.1.1, 2.6.1.5, 2.6.1.57, 2.6.1.9), encoded by REQ_02620 or REQ_26780 or REQ_28780.
- CO(2) + 3-(4-hydroxyphenyl)pyruvate + NADPH <=> NADP(+) + prephenate in the intracellular. Prephenate:NADP+ oxidoreductase(decarboxylating) (EC 1.3.1.13, 1.3.1.43), encoded by REQ_02960 or REQ_23840 or MetaCyc_GHKP_286_MONOMER.
- H(+) + NADPH + 3-Dehydroshikimate <=> NADP(+) + shikimate in the intracellular. Shikimate:NADP+ 3-oxidoreductase (EC 1.1.1.25, 1.1.1.282), encoded by REQ_17000 or REQ_21540 or MetaCyc_GHKP_1633_MONOMER or MetaCyc_GHKP_2080_MONOMER.
- H(+) + 3-phosphoshikimate + ADP <=> ATP + shikimate in the intracellular. ATP:shikimate 3-phosphotransferase (EC 2.7.1.71), encoded by REQ_21560 or MetaCyc_GHKP_2082_MONOMER.
- 3-Dehydroshikimate + pyrroloquinoline quinol(3-) <=> pyrroloquinoline quinone + shikimate in the intracellular. Shikimate:pyrroloquinoline-quinone 3-oxidoreductase (EC 1.1.5.8, 1.1.99.25), encoded by REQ_17000 or REQ_21540.
- H(+) + NADH(2-) + 3-Dehydroshikimate <=> shikimate + NAD(+) in the intracellular. shikimate:NAD+ 3-oxidoreductase (EC 1.1.1.-, 1.1.1.25, 1.1.1.282), encoded by REQ_17000 or REQ_21540.
- H2O + NAD(+) + L-phenylalanine <=> H(+) + NADH(2-) + NH4(+) + keto-phenylpyruvate in the intracellular. L-phenylalanine:NAD+ oxidoreductase (deaminating) (EC 1.4.1.20, 1.4.1.9), encoded by REQ_02620 or REQ_26780 or REQ_28780.
- H(+) + anthranilate + H2O + pyruvate <=> NH4(+) + chorismate(2-) in the intracellular. chorismate pyruvate-lyase (amino-accepting; anthranilate-forming) (EC 4.1.3.27), encoded by REQ_25410.
- chorismate(2-) + phosphate <=> 5-O-(1-carboxylatovinyl)-3-phosphonatoshikimate in the intracellular. 5-O-(1-Carboxyvinyl)-3-phosphoshikimate phosphate-lyase (chorismate-forming) (EC 4.2.3.5), encoded by REQ_21550 or MetaCyc_GHKP_2081_MONOMER.
- 3-phosphoshikimate + phosphoenolpyruvate <=> 5-O-(1-carboxylatovinyl)-3-phosphonatoshikimate + phosphate in the intracellular. Phosphoenolpyruvate:3-phosphoshikimate 5-O-(1-carboxyvinyl)-transferase (EC 2.5.1.19), encoded by REQ_33190 or MetaCyc_GHKP_3208_MONOMER.
- H(+) + anthranilate + pyruvate + L-glutamate <=> chorismate(2-) + L-glutamine zwitterion in the intracellular. Chorismate pyruvate-lyase (amino-accepting) (EC 4.1.3.27), encoded by REQ_25410 or MetaCyc_GHKP_23_MONOMER or MetaCyc_GHKP_2301_MONOMER or MetaCyc_GHKP_2455_MONOMER.
- chorismate(2-) <=> prephenate in the intracellular. Chorismate pyruvatemutase (EC 5.4.99.5), encoded by REQ_11310 or REQ_39630 or MetaCyc_GHKP_1091_MONOMER or MetaCyc_GHKP_2302_MONOMER or MetaCyc_GHKP_2658_MONOMER or MetaCyc_GHKP_3841_MONOMER.
- H2O + dioxygen + L-phenylalanine <=> NH4(+) + keto-phenylpyruvate + hydrogen peroxide in the intracellular. L-Phenylalanine:oxygen oxidoreductase (deaminating) (EC 1.4.3.2), encoded by REQ_02620 or REQ_26780 or REQ_28780.
- H(+) + H2O + dioxygen + L-tyrosine zwitterion <=> H(+) + NH4(+) + 3-(4-hydroxyphenyl)pyruvate + hydrogen peroxide in the intracellular. L-Tyrosine:oxygen oxidoreductase (deaminating) (EC 1.4.3.2), encoded by REQ_02620 or REQ_26780 or REQ_28780.
- pyruvate + L-tyrosine zwitterion <=> 3-(4-hydroxyphenyl)pyruvate + L-alanine zwitterion in the intracellular. L-tyrosine:pyruvate aminotransferase (EC 2.6.1.58), encoded by REQ_02620 or REQ_26780 or REQ_28780.
- pyruvate + L-phenylalanine <=> keto-phenylpyruvate + L-alanine zwitterion in the intracellular. L-phenylalanine:pyruvate aminotransferase (EC 2.6.1.58), encoded by REQ_02620 or REQ_26780 or REQ_28780.
- 2-oxoglutarate + L-phenylalanine <=> keto-phenylpyruvate + L-glutamate in the intracellular. L-Phenylalanine:2-oxoglutarate aminotransferase (EC 2.6.1.1, 2.6.1.24, 2.6.1.42, 2.6.1.5, 2.6.1.57, 2.6.1.58, 2.6.1.60, 2.6.1.7, 2.6.1.9), encoded by REQ_02620 or REQ_26780 or REQ_28780.
- H2O + L-tryptophan zwitterion <=> indole + L-serine in the intracellular. L-serine hydro-lyase (adding indole; L-tryptophan-forming) (EC 4.2.1.122, 4.2.1.20), encoded by REQ_15050 or REQ_25380 or REQ_25370 or MetaCyc_GHKP_1446_MONOMER or MetaCyc_GHKP_2452_MONOMER.
- H2O + D-erythrose 4-phosphate(2-) + phosphoenolpyruvate <=> 7-phospho-2-dehydro-3-deoxy-D-arabino-heptonate + phosphate in the intracellular. Phosphoenolpyruvate:D-erythrose-4-phosphate C-(1-carboxyvinyl)transferase (phosphate hydrolysing, 2-carboxy-2-oxoethyl-forming) (EC 2.5.1.54, 4.1.2.15), encoded by REQ_09180 or REQ_28040 or MetaCyc_GHKP_889_MONOMER or MetaCyc_GHKP_2700_MONOMER.
- (-)-3-dehydroquinate + phosphate <=> 7-phospho-2-dehydro-3-deoxy-D-arabino-heptonate in the intracellular. 2-Dehydro-3-deoxy-D-arabino-heptonate 7-phosphate phosphate-lyase (cyclyzing) (EC 4.2.3.4, 4.6.1.3), encoded by REQ_21570 or MetaCyc_GHKP_2083_MONOMER.
- anthranilate + 5-phosphoribosyl diphosphate <=> diphosphate(3-) + N-(5-phosphonato-beta-D-ribosyl)anthranilate in the intracellular. N-(5-Phospho-D-ribosyl)anthranilate:pyrophosphate phosphoribosyl-transferase (EC 2.4.2.18), encoded by REQ_28210 or MetaCyc_GHKP_2718_MONOMER.
- N-(5-phosphonato-beta-D-ribosyl)anthranilate <=> 1-(2-carboxylatophenylamino)-1-deoxy-D-ribulose 5-phosphate(3-) in the intracellular. N-(5-Phospho-beta-D-ribosyl)anthranilate ketol-isomerase (EC 5.3.1.24), encoded by REQ_26720 or MetaCyc_GHKP_2453_MONOMER.
- H2O + 3-Dehydroshikimate <=> (-)-3-dehydroquinate in the intracellular. 3-Dehydroquinate hydro-lyase (EC 4.2.1.10), encoded by REQ_21580 or MetaCyc_GHKP_2084_MONOMER.
- 3-Dehydroshikimate <=> H2O + 3,4-dihydroxybenzoate in the intracellular. 3-dehydroshikimate hydro-lyase (EC 4.2.1.118), no gene assigned.

Genes: REQ_15050, REQ_25370, REQ_25380, REQ_02620, REQ_26780, REQ_28780, REQ_09180, REQ_28040, MetaCyc_GHKP_889_MONOMER, MetaCyc_GHKP_2700_MONOMER, REQ_21550, MetaCyc_GHKP_2081_MONOMER, MetaCyc_GHKP_2451_MONOMER, MetaCyc_GHKP_1446_MONOMER, MetaCyc_GHKP_2452_MONOMER, REQ_25390, MetaCyc_GHKP_2453_MONOMER, REQ_26720, REQ_28210, MetaCyc_GHKP_2718_MONOMER, REQ_25410, MetaCyc_GHKP_23_MONOMER, MetaCyc_GHKP_2301_MONOMER, MetaCyc_GHKP_2455_MONOMER, REQ_11310, REQ_39630, MetaCyc_GHKP_1091_MONOMER, MetaCyc_GHKP_2302_MONOMER, MetaCyc_GHKP_2658_MONOMER, MetaCyc_GHKP_3841_MONOMER, REQ_01720, MetaCyc_GHKP_165_MONOMER, MetaCyc_GHKP_2300_MONOMER, REQ_02960, REQ_23840, MetaCyc_GHKP_286_MONOMER, REQ_33190, MetaCyc_GHKP_3208_MONOMER, REQ_21560, MetaCyc_GHKP_2082_MONOMER, REQ_17000, REQ_21540, MetaCyc_GHKP_1633_MONOMER, MetaCyc_GHKP_2080_MONOMER, REQ_21580, MetaCyc_GHKP_2084_MONOMER, REQ_21570, MetaCyc_GHKP_2083_MONOMER

Subsystem: Phenylalanine, tyrosine and tryptophan biosynthesis